Cardiolipin Biosynthesis CL(10:0/11:0/a-17:0/i-24:0) (SMP0176216, PW177908)

Organism: Homo sapiens
Category: Metabolic

Description:
Cardiolipin (CL) is an important component of the inner mitochondrial membrane where it constitutes about 20% of the total lipid composition. It is essential for the optimal function of numerous enzymes that are involved in mitochondrial energy metabolism (Wikipedia). Cardiolipin biosynthesis occurs mainly in the mitochondria, but there also exists an alternative synthesis route for CDP-diacylglycerol that takes place in the endoplasmic reticulum. This second route may supplement this pathway. All membrane-localized enzymes are coloured dark green in the image. First, dihydroxyacetone phosphate (or glycerone phosphate) from glycolysis is used by the cytosolic enzyme glycerol-3-phosphate dehydrogenase [NAD(+)] to synthesize sn-glycerol 3-phosphate. Second, the mitochondrial outer membrane enzyme glycerol-3-phosphate acyltransferase esterifies an acyl-group to the sn-1 position of sn-glycerol 3-phosphate to form 1-acyl-sn-glycerol 3-phosphate (lysophosphatidic acid or LPA). Third, the enzyme 1-acyl-sn-glycerol-3-phosphate acyltransferase converts LPA into phosphatidic acid (PA or 1,2-diacyl-sn-glycerol 3-phosphate) by esterifying an acyl-group to the sn-2 position of the glycerol backbone. PA is then transferred to the inner mitochondrial membrane to continue cardiolipin synthesis. Fourth, magnesium-dependent phosphatidate cytidylyltransferase catalyzes the conversion of PA into CDP-diacylglycerol. Fifth, CDP-diacylglycerol--glycerol-3-phosphate 3-phosphatidyltransferase synthesizes phosphatidylglycerophosphate (PGP). Sixth, phosphatidylglycerophosphatase and protein-tyrosine phosphatase dephosphorylates PGP to form phosphatidylglycerol (PG). Last, cardiolipin synthase catalyzes the synthesis of cardiolipin by transferring a phosphatidyl group from a second CDP-diacylglycerol to PG. It requires a divalent metal cation cofactor.

Reactions among these elements:
1. Dihydroxyacetone phosphate + NADH => Glycerol 3-phosphate + NAD; catalysed by Glycerol-3-phosphate dehydrogenase [NAD(+)], cytoplasmic (GPD1)
2. Decanoyl-CoA + Glycerol 3-phosphate => Coenzyme A + LysoPA(10:0/0:0); catalysed by Glycerol-3-phosphate acyltransferase (GPAM), glycerol-3-phosphate acyltransferase

Proteins:
Glycerol-3-phosphate dehydrogenase [NAD(+)], cytoplasmic (GPD1, P21695); 1-Acyl-sn-glycerol-3-phosphate acyltransferase epsilon (AGPAT5, Q9NUQ2); Phosphatidate cytidylyltransferase 2 (CDS2, O95674); CDP-diacylglycerol--glycerol-3-phosphate 3-phosphatidyltransferase, mitochondrial (PGS1, Q32NB8); Phosphatidylglycerophosphatase and protein-tyrosine phosphatase 1 (PTPMT1, Q8WUK0); Cardiolipin synthase (CRLS1, Q9UJA2); Glycerol-3-phosphate acyltransferase

Genes in the diagram:
GPAM

Metabolites:
CDP-DG(a-17:0/i-24:0); Coenzyme A; Cytidine monophosphate; Cytidine triphosphate; Decanoyl-CoA; Dihydroxyacetone phosphate; Glycerol 3-phosphate; Hydrogen Ion; LysoPA(10:0/0:0); NAD; NADH; PG(16:0/16:0); Phosphate; Pyrophosphate; Undecanoyl-CoA; Water

References:
PMID 16678169, PMID 21173190, PMID 22409430, PMID 18238778, PMID 16460752, PMID 24549054, PMID 7772607, PMID 14702039, PMID 17974005